One subsystem of AGORA2 Streptococcus pneumoniae INV200, a genome-scale metabolic model of Streptococcus pneumoniae INV200, version 2.01: 19 reactions and 7 genes.

reaction | equation | compartment | EC | gene rule | PMID
Amylomaltase (maltotriose) | Maltose + maltotriose => D-glucose + Maltotetraose | cytosol | 2.4.1.25 | SPNINV200_RS10405 | -
beta-glucosidase (methyl-alpha-D-glucoside) | H2O + alpha-Methyl-D-glucoside <=> D-glucose + methanol | cytosol | 3.2.1.21 | SPNINV200_RS01320 or SPNINV200_RS09890 | -
beta-glucosidase | H2O + beta-Methylglucoside <=> D-glucose + methanol | cytosol | 3.2.1.21 | SPNINV200_RS01320 or SPNINV200_RS09890 | -
Amylomaltase (maltotetraose) | Maltose + Maltotetraose => D-glucose + maltopentaose | cytosol | 2.4.1.25 | SPNINV200_RS10405 | -
Amylomaltase (maltopentaose) | Maltose + maltopentaose => D-glucose + Maltohexaose | cytosol | 2.4.1.25 | SPNINV200_RS10405 | -
Amylomaltase (maltohexaose) | Maltose + Maltohexaose => D-glucose + maltoheptaose | cytosol | 2.4.1.25 | SPNINV200_RS10405 | -
Maltodextrin phosphorylase (maltoheptaose) | maltoheptaose + phosphate <=> D-Glucose 1-phosphate + Maltohexaose | cytosol | 2.4.1.1 | SPNINV200_RS10400 | -
Maltodextrin phosphorylase (maltopentaose) | maltopentaose + phosphate <=> D-Glucose 1-phosphate + Maltotetraose | cytosol | 2.4.1.1 | SPNINV200_RS10400 | -
Maltodextrin phosphorylase (maltohexaose) | Maltohexaose + phosphate <=> D-Glucose 1-phosphate + maltopentaose | cytosol | 2.4.1.1 | SPNINV200_RS10400 | -
Alpha-Amylase, Extracellular (Glygn2 -> Glygn4) | glycogen, structure 2 (glycogenin-1,6-{7[1,4-Glc], 4[1,4-Glc]}) + 8 H2O => 8 D-glucose + glycogen, structure 4 (glycogenin-1,6-{2[1,4-Glc], [1,4-Glc]}) | extracellular space | - | - | -
Oligo-1, 6-Glucosidase (Glygn4 -> Glygn5), Extracellular | glycogen, structure 4 (glycogenin-1,6-{2[1,4-Glc], [1,4-Glc]}) + H2O => D-glucose + glycogen, structure 5 (glycogenin-2[1,4-Glc]) | extracellular space | - | - | -
Glucoamylase, Extracellular (Glygn5 -> Malt) | glycogen, structure 5 (glycogenin-2[1,4-Glc]) + H2O => Tyr-194 of apo-glycogenin protein (primer for glycogen synthesis) + Maltose | extracellular space | - | - | -
1,4-beta-D-Glucan glucohydrolase | cellobiose + H2O => 2 D-glucose | cytosol | 3.2.1.21 | SPNINV200_RS09890 or SPNINV200_RS01320 | -
beta-fructofuranosidase | H2O + Sucrose 6-phosphate => D-Fructose + D-Glucose 6-phosphate | cytosol | 3.2.1.26 | - | -
glycogen synthase (ADPGlc) | ADP alpha-D-glucoside(2-) => ADP + Glycogen + H+ | cytosol | 2.4.1.21 | SPNINV200_RS05810 | -
glycogen phosphorylase | Glycogen + phosphate => D-Glucose 1-phosphate | cytosol | - | SPNINV200_RS10400 | -
Alpha-Glucosidase | H2O + Maltose => 2 D-glucose | cytosol | 3.2.1.20 | SPNINV200_RS01495 | -
maltose-6-phosphate hydrolase | H2O + Maltose 6-phosphate => D-Glucose 6-phosphate + D-glucose | cytosol | 3.2.1.122 | - | -
trehalose-6-phosphate hydrolase | H2O + alpha,alpha-Trehalose 6-phosphate => D-Glucose 6-phosphate + D-glucose | cytosol | 3.2.1.93 | SPNINV200_RS09035 | -

Genes: SPNINV200_RS10405, SPNINV200_RS09890, SPNINV200_RS01320, SPNINV200_RS10400, SPNINV200_RS05810, SPNINV200_RS01495, SPNINV200_RS09035

Subsystem: Starch and sucrose metabolism